EMBL GEMs Risungbinella massiliensis GD1: Glycolysis / Gluconeogenesis
Organism: Risungbinella massiliensis GD1
21 reactions and 22 genes.
The model file names no subsystems; reactions are grouped by the subsystem or pathway that their identifiers have in BiGG, VMH, KEGG or MetaCyc, so a group may be only a fragment of its pathway.

reaction | equation | compartment | EC | gene rule | PMID
ALCD2y: Alcohol dehydrogenase (ethanol, NADP) | Ethanol + NADP+ <=> Acetaldehyde + H+ + NADPH | cytosol | 1.1.1.1, 1.1.1.184, 1.1.1.2 | WP_044641042.1 | -
ENO: Enolase | D-Glycerate 2-phosphate <=> H2O + Phosphoenolpyruvate | cytosol | 4.2.1.11 | WP_044641236.1 | -
PYK: Pyruvate kinase | ADP + H+ + Phosphoenolpyruvate => ATP + Pyruvate | cytosol | 2.7.1.40 | WP_044640881.1 | -
PDH: Pyruvate dehydrogenase | CoA + NAD+ + Pyruvate => Acetyl-CoA + CO2 + NADH | cytosol | 2.3.1.12 | (WP_044642072.1 and WP_044642073.1 and WP_044642074.1) or (WP_044642072.1 and WP_044642073.1 and WP_044642074.1 and WP_052807386.1) | -
PPS: Phosphoenolpyruvate synthase | ATP + H2O + Pyruvate => AMP + 2 H+ + Phosphoenolpyruvate + Phosphate | cytosol | 2.7.9.2 | WP_044639890.1 or WP_044640675.1 | -
GCCc: Glycine-cleavage complex | NAD+ + Dihydrolipolprotein => H+ + NADH + Lipoylprotein | cytosol | 1.8.1.4 | WP_044642074.1 | -
PGM: Phosphoglycerate mutase | D-Glycerate 2-phosphate <=> 3-Phospho-D-glycerate | cytosol | 5.4.2.12 | WP_044639934.1 | -
PGK: Phosphoglycerate kinase | 3-Phospho-D-glycerate + ATP <=> 3-Phospho-D-glyceroyl phosphate + ADP | cytosol | 2.7.2.3 | WP_044641238.1 | -
GAPD: Glyceraldehyde-3-phosphate dehydrogenase | Glyceraldehyde 3-phosphate + NAD+ + Phosphate <=> 3-Phospho-D-glyceroyl phosphate + H+ + NADH | cytosol | 1.2.1.59 | WP_044641240.1 | -
GAPDi_nadp: Glyceraldehyde-3-phosphate dehydrogenase (NAD(P)+) (phosphorylating) | 3-Phospho-D-glyceroyl phosphate + H+ + NADPH => Glyceraldehyde 3-phosphate + NADP+ + Phosphate | cytosol | 1.2.1.59 | WP_044640861.1 | -
F6PA: Fructose 6-phosphate aldolase | D-Fructose 6-phosphate <=> Dihydroxyacetone + Glyceraldehyde 3-phosphate | cytosol | 4.1.2 | - | -
FBA: Fructose-bisphosphate aldolase | D-Fructose 1,6-bisphosphate <=> Dihydroxyacetone phosphate + Glyceraldehyde 3-phosphate | cytosol | 4.1.2.13 | WP_044641352.1 | -
TPI: Triose-phosphate isomerase | Dihydroxyacetone phosphate <=> Glyceraldehyde 3-phosphate | cytosol | 5.3.1.1 | WP_044641238.1 | -
FBP: Fructose-bisphosphatase | D-Fructose 1,6-bisphosphate + H2O => D-Fructose 6-phosphate + Phosphate | cytosol | 3.1.3.11 | WP_044641350.1 | -
PFK: Phosphofructokinase | ATP + D-Fructose 6-phosphate => ADP + D-Fructose 1,6-bisphosphate + H+ | cytosol | 2.7.1.11 | WP_044640882.1 | -
PGI: Glucose-6-phosphate isomerase | D-Glucose 6-phosphate <=> D-Fructose 6-phosphate | cytosol | 5.3.1.9 | WP_044642527.1 | -
G6PP: Glucose-6-phosphate phosphatase | D-Glucose 6-phosphate + H2O => D-Glucose + Phosphate | cytosol | 3.1.3.9 | WP_044640967.1 or WP_052807287.1 | -
HEX1: Hexokinase (D-glucose:ATP) | ATP + D-Glucose => ADP + D-Glucose 6-phosphate + H+ | cytosol | 2.7.1.2 | WP_044641248.1 or WP_082050546.1 | -
GLCP: Glycogen phosphorylase | Glycogen + Phosphate => D-Glucose 1-phosphate | cytosol | - | - | -
GLGC: Glucose-1-phosphate adenylyltransferase | ATP + D-Glucose 1-phosphate + H+ => ADPglucose + Diphosphate | cytosol | 2.7.7.27 | - | -
GLCS1: Glycogen synthase (ADPGlc) | ADPglucose => ADP + Glycogen + H+ | cytosol | 2.4.1.21 | WP_082050376.1 | -